AGORA2 Escherichia coli KTE102: Lysine metabolism
Organism: Escherichia coli KTE102
22 reactions and 26 genes.

- N2-Acetyl-L-aminoadipyl-delta-phosphate + NADPH -> N2-Acetyl-L-aminoadipate semialdehyde + NADP+ + phosphate in the cytosol. Lysine biosynthesis AAA pathway 2/AcetylCoA to Lysine, encoded by A1WO_RS21215 or WP_000799956.1 or WP_001289165.1.
- H2O + Lysopine + NADP+ <-> H+ + L-lysine + NADPH + Pyruvate in the cytosol. N2-(D-1-carboxylethyl)-L-lysine:NADP+ oxidoreductase (L-lysine-forming), encoded by WP_001295331.1 or A1WO_RS14435.
- Carbamoyl phosphate + L-lysine <-> H+ + Homocitrulline + phosphate in the cytosol. Formation of Homocitrulline, encoded by WP_016244444.1.
- L-lysine <-> (3S)-3,6-Diaminohexanoate in the cytosol. Lysine 2,3-aminomutase (EC 5.4.3.2), encoded by A1WO_RS17265.
- H+ + L-lysine -> 1,5-Diaminopentane + CO2 in the cytosol. lysine decarboxylase (EC 4.1.1.18), encoded by (WP_016244121.1 or A1WO_RS01540 or WP_001295380.1 or WP_000671170.1) or A1WO_RS15050.
- 1,5-Diaminopentane + 2-Oxoglutarate -> L-glutamate + H2O + H+ + Piperideine in the cytosol. Cadaverine aminotranferase, no gene assigned.
- 5-Aminopentanoate + 2-Oxoglutarate <-> L-glutamate + 5-Oxopentanoate in the cytosol. 5-aminopentanoate:2-oxoglutarate aminotransferase (EC 2.6.1.48), no gene assigned.
- 2-Oxoglutarate + N-Succinyl-LL-2,6-diaminoheptanedioate <-> L-glutamate + N-Succinyl-2-L-amino-6-oxoheptanedioate in the cytosol. succinyldiaminopimelate transaminase (EC 2.6.1.17), encoded by 1182701.3.247_8.peg.
- H2O + NAD+ + 5-Oxopentanoate <-> Glutarate + 2 H+ + NADH in the cytosol. glutarate-semialdehyde:NAD+ oxidoreductase (EC 1.2.1.20), no gene assigned.
- ATP + CoA + Glutarate -> ADP + glutaryl-CoA(5-) + phosphate in the cytosol. glutaryl-CoA synthetase (EC 6.2.1.6), no gene assigned.
- 2 H2O + NAD+ + Piperideine -> 5-Aminopentanoate + H+ + NADH in the cytosol. Piperideine dehydrogenase (EC 1.5.1), no gene assigned.
- L-lysine <-> D-lysine in the cytosol. Lysine racemase, encoded by A1WO_RS04495 or A1WO_RS19025.
- D-lysine <-> 2,5-Diaminohexanoate in the cytosol. D-2,6-Diaminohexanoic acid 5,6-aminomutase, encoded by WP_000045277.1.
- L-Aspartate 4-semialdehyde + Pyruvate <-> 4-hydroxy-tetrahydrodipicolinate + H2O + H+ in the cytosol. 4-hydroxy-tetrahydrodipicolinate synthase, encoded by 1182701.3.4009.peg.
- 4-hydroxy-tetrahydrodipicolinate + H+ + NADH <-> H2O + NAD+ + 2,3,4,5-Tetrahydrodipicolinate in the cytosol. 4-hydroxy-tetrahydrodipicolinate reductase, encoded by 1182701.3.1488.peg.
- H2O + Succinyl-CoA + 2,3,4,5-Tetrahydrodipicolinate -> CoA + N-Succinyl-2-L-amino-6-oxoheptanedioate in the cytosol. tetrahydrodipicolinate succinylase (EC 2.3.1.117), encoded by 1182701.3.1619.peg.
- H2O + N6-Acetyl-LL-2,6-diaminoheptanedioate <-> LL-2,6-Diaminoheptanedioate + Acetate in the cytosol. N-acetyl-L,L-diaminopimelate deacetylase (EC 3.5.1.47), encoded by 1182701.3.741_17.peg.
- LL-2,6-Diaminoheptanedioate <-> meso-2,6-Diaminoheptanedioate in the cytosol. diaminopimelate epimerase (EC 5.1.1.7), encoded by A1WO_RS19190 or WP_001160654.1.
- meso-2,6-Diaminoheptanedioate + H+ -> CO2 + L-lysine in the cytosol. diaminopimelate decarboxylase (EC 4.1.1.20), encoded by 1182701.3.3699_21.peg or 1182701.3.756_22.peg.
- S-Adenosyl-L-methionine + Peptidyl-L-lysine -> Protein N6-Methyl-L-Lysine + S-Adenosyl-L-homocysteine in the cytosol. HMR 6975 (EC 2.1.1.43), encoded by A1WO_RS05015.
- Protein N6-Methyl-L-Lysine + S-Adenosyl-L-methionine -> Protein N6,N6-dimethyl-L-lysine + S-Adenosyl-L-homocysteine in the cytosol. S-Adenosyl-L-Methionine:Cytochrome-C-L-Lysine N6-Methyltransferase (EC 2.1.1.43), encoded by A1WO_RS05015.
- H2O + N-Succinyl-LL-2,6-diaminoheptanedioate -> LL-2,6-Diaminoheptanedioate + Succinate in the cytosol. succinyl-diaminopimelate desuccinylase (EC 3.5.1.18), encoded by 1182701.3.4001.peg.

Genes: 1182701.3.1488.peg, 1182701.3.4009.peg, A1WO_RS21215, WP_000799956.1, WP_001289165.1, WP_001295331.1, A1WO_RS14435, WP_000045277.1, 1182701.3.741_17.peg, 1182701.3.3699_21.peg, 1182701.3.756_22.peg, A1WO_RS19190, WP_001160654.1, WP_016244444.1, A1WO_RS05015, A1WO_RS17265, WP_016244121.1, A1WO_RS01540, WP_001295380.1, WP_000671170.1, A1WO_RS15050, A1WO_RS04495, A1WO_RS19025, 1182701.3.4001.peg, 1182701.3.247_8.peg, 1182701.3.1619.peg